AGORA2 Bacillus cereus Rock1 15: Plant polysaccharide degradation
Organism: Bacillus cereus Rock1 15
5 reactions and 4 genes.

1. UDP-apiose:apigenin 7-O-beta-D-glucoside 2-O-beta-D-apiofuranosyltransferase (ABGAFT)
   Apigenin 7-O-beta-D-glucoside + UDP-apiose <=> Apigenin 7-O-[beta-D-apiosyl-(1->2)-beta-D-glucoside] + proton + UDP  (cytosol)
   Genes: BCERE0018_RS21135

2. Beta-2-1 fructan degradation, extracellular (KESTOASEe), EC 3.2.1.65
   2 Water + Kestose (2 fru, 1 glc inulin-type fructo-oligosaccharide) => 2 D-Fructose + D-glucose  (extracellular space)

3. Beta-2-1 fructan degradation, extracellular (KESTOPTASEe), EC 3.2.1.65
   4 Water + Kestopentaose (4 fru, 1 glc inulin-type fructo-oligosaccharide) => 4 D-Fructose + D-glucose  (extracellular space)

4. Beta-2-1 fructan degradation, extracellular (KESTOTTRASEe), EC 3.2.1.65
   3 Water + Kestotetraose (3 fru, 1 glc inulin-type fructo-oligosaccharide) => 3 D-Fructose + D-glucose  (extracellular space)

5. sucrose hydrolyzing enzyme (SUCR), EC 3.2.1.26
   Water + Sucrose => D-Fructose + D-glucose  (cytosol)
   Genes: WP_002101282.1 or BCERE0018_RS19080 or WP_001044710.1
   MetaNetX MNXR93687